Butanoate metabolism in Gardnerella vaginalis
Subsystem of 2702.95 (emmamglass/Gardnerella_Pangenome), a genome-scale metabolic model of Gardnerella vaginalis. It holds 5 reactions and 2 genes.
The model file names no subsystems; reactions are grouped by the subsystem or pathway that their identifiers have in BiGG, VMH, KEGG or MetaCyc, so a group may be only a fragment of its pathway.
The model names genes by KEGG entries, such as pdo:PSDT_1346. These are probably homologs, not this organism's own genes.

reaction | equation | compartment | EC | gene rule | PMID
rxn34627_c: butanal dehydrogenase | Butanal + NAD + CoA <=> Butyryl-CoA + NADH + H+ | cytosol | 1.2.1.10, 1.2.1.57, 1.2.1.87 | pdo:PSDT_1346 | -
rxn01686_c: (S,S)-Butane-2,3-diol:NAD+ oxidoreductase | (S,S)-2,3-Butanediol + NAD <=> NADH + H+ + ACTN | cytosol | 1.1.1.76 | sij:SCIP_1329 | -
rxn01685_c: Acetoin:NAD+ oxidoreductase | ACTN + NAD <=> DTYL + NADH + H+ | cytosol | 1.1.1.-, 1.1.1.304, 1.1.1.5 | sij:SCIP_1329 | -
rxn15373_c: (R)-Acetoin:NAD+ oxidoreductase | (-)-acetoin + NAD <=> NADH + H+ + DTYL | cytosol | 1.1.1.303 | sij:SCIP_1329 | -
rxn02112_c: (R,R)-Butane-2,3-diol:NAD+ oxidoreductase | BDOH + NAD <=> NADH + H+ + ACTN | cytosol | 1.1.1.4 | sij:SCIP_1329 | -

Genes: pdo:PSDT_1346, sij:SCIP_1329